A KEGG organism pathway
Organism: Kwoniella dendrophila (Eukaryotes > Fungi > Basidiomycetes > Tremellomycetes) (part 1 of 7)
Derived from the reference map by orthology, which does not show that the pathway is active here.

Reaction sequence 1
1) Palmitoyl-CoA <=> trans-Hexadec-2-enoyl-CoA. Palmitoyl-CoA + FAD <=> trans-Hexadec-2-enoyl-CoA + FADH2 (R01279, EC 1.3.3.6, 1.3.8.7). Catalysed by acyl-CoA oxidase: L201_005272 (91095942); acyl-CoA dehydrogenase: L201_000654 (91091326), L201_001724 (91092396).
2) trans-Hexadec-2-enoyl-CoA <=> (S)-3-Hydroxyhexadecanoyl-CoA. (S)-3-Hydroxyhexadecanoyl-CoA <=> trans-Hexadec-2-enoyl-CoA + H2O (R04738, EC 4.2.1.17). Catalysed by enoyl-CoA hydratase: L201_003904 (91094574).
3) (S)-3-Hydroxyhexadecanoyl-CoA <=> 3-Oxopalmitoyl-CoA. (S)-3-Hydroxyhexadecanoyl-CoA + NAD+ <=> 3-Oxopalmitoyl-CoA + NADH + H+ (R04737, EC 1.1.1.35). Catalysed by 3-hydroxyacyl-CoA dehydrogenase: L201_002328 (91093000), L201_006687 (91097356).
4) 3-Oxopalmitoyl-CoA <=> Tetradecanoyl-CoA + Acetyl-CoA. Tetradecanoyl-CoA + Acetyl-CoA <=> CoA + 3-Oxopalmitoyl-CoA (R03991, EC 2.3.1.16). Catalysed by acetyl-CoA acyltransferase 2: L201_005152 (91095822); acetyl-CoA acyltransferase 1: L201_005105 (91095775).
5) Tetradecanoyl-CoA <=> trans-Tetradec-2-enoyl-CoA. Tetradecanoyl-CoA + FAD <=> trans-Tetradec-2-enoyl-CoA + FADH2 (R03990, EC 1.3.3.6, 1.3.8.7). Catalysed by acyl-CoA oxidase: L201_005272; acyl-CoA dehydrogenase: L201_000654, L201_001724.
6) trans-Tetradec-2-enoyl-CoA <=> (S)-3-Hydroxytetradecanoyl-CoA. (S)-3-Hydroxytetradecanoyl-CoA <=> trans-Tetradec-2-enoyl-CoA + H2O (R04740, EC 4.2.1.17). Catalysed by enoyl-CoA hydratase: L201_003904.
7) (S)-3-Hydroxytetradecanoyl-CoA <=> 3-Oxotetradecanoyl-CoA. (S)-3-Hydroxytetradecanoyl-CoA + NAD+ <=> 3-Oxotetradecanoyl-CoA + NADH (R04739, EC 1.1.1.35). Catalysed by 3-hydroxyacyl-CoA dehydrogenase: L201_002328, L201_006687.
8) 3-Oxotetradecanoyl-CoA <=> Lauroyl-CoA + Acetyl-CoA. Lauroyl-CoA + Acetyl-CoA <=> CoA + 3-Oxotetradecanoyl-CoA (R03858, EC 2.3.1.16). Catalysed by acetyl-CoA acyltransferase 2: L201_005152; acetyl-CoA acyltransferase 1: L201_005105.
9) Lauroyl-CoA <=> 2-trans-Dodecenoyl-CoA. Lauroyl-CoA + FAD <=> 2-trans-Dodecenoyl-CoA + FADH2 (R03857, EC 1.3.3.6, 1.3.8.7). Catalysed by acyl-CoA oxidase: L201_005272; acyl-CoA dehydrogenase: L201_000654, L201_001724.
10) 2-trans-Dodecenoyl-CoA <=> (S)-3-Hydroxydodecanoyl-CoA. (S)-3-Hydroxydodecanoyl-CoA <=> 2-trans-Dodecenoyl-CoA + H2O (R04170, EC 4.2.1.17). Catalysed by enoyl-CoA hydratase: L201_003904.
11) (S)-3-Hydroxydodecanoyl-CoA <=> 3-Oxododecanoyl-CoA. (S)-3-Hydroxydodecanoyl-CoA + NAD+ <=> 3-Oxododecanoyl-CoA + NADH + H+ (R04741, EC 1.1.1.35). Catalysed by 3-hydroxyacyl-CoA dehydrogenase: L201_002328, L201_006687.
12) 3-Oxododecanoyl-CoA <=> Decanoyl-CoA + Acetyl-CoA. Decanoyl-CoA + Acetyl-CoA <=> CoA + 3-Oxododecanoyl-CoA (R04742, EC 2.3.1.16). Catalysed by acetyl-CoA acyltransferase 2: L201_005152; acetyl-CoA acyltransferase 1: L201_005105.
13) Decanoyl-CoA <=> trans-Dec-2-enoyl-CoA. Decanoyl-CoA + FAD <=> trans-Dec-2-enoyl-CoA + FADH2 (R04754, EC 1.3.3.6, 1.3.8.7). Catalysed by acyl-CoA oxidase: L201_005272; acyl-CoA dehydrogenase: L201_000654, L201_001724.
14) trans-Dec-2-enoyl-CoA <=> (S)-Hydroxydecanoyl-CoA. (S)-Hydroxydecanoyl-CoA <=> trans-Dec-2-enoyl-CoA + H2O (R04744, EC 4.2.1.17). Catalysed by enoyl-CoA hydratase: L201_003904.
15) (S)-Hydroxydecanoyl-CoA <=> 3-Oxodecanoyl-CoA. (S)-Hydroxydecanoyl-CoA + NAD+ <=> 3-Oxodecanoyl-CoA + NADH + H+ (R04743, EC 1.1.1.35). Catalysed by 3-hydroxyacyl-CoA dehydrogenase: L201_002328, L201_006687.
16) 3-Oxodecanoyl-CoA <=> Octanoyl-CoA + Acetyl-CoA. Octanoyl-CoA + Acetyl-CoA <=> CoA + 3-Oxodecanoyl-CoA (R03778, EC 2.3.1.16). Catalysed by acetyl-CoA acyltransferase 2: L201_005152; acetyl-CoA acyltransferase 1: L201_005105.
17) Octanoyl-CoA <=> trans-Oct-2-enoyl-CoA. Octanoyl-CoA + FAD <=> trans-Oct-2-enoyl-CoA + FADH2 (R03777, EC 1.3.3.6, 1.3.8.7). Catalysed by acyl-CoA oxidase: L201_005272; acyl-CoA dehydrogenase: L201_000654, L201_001724.
18) trans-Oct-2-enoyl-CoA <=> (S)-3-Hydroxyoctanoyl-CoA. (S)-3-Hydroxyoctanoyl-CoA <=> trans-Oct-2-enoyl-CoA + H2O (R04746, EC 4.2.1.17). Catalysed by enoyl-CoA hydratase: L201_003904.
19) (S)-3-Hydroxyoctanoyl-CoA <=> 3-Oxooctanoyl-CoA. (S)-3-Hydroxyoctanoyl-CoA + NAD+ <=> 3-Oxooctanoyl-CoA + NADH + H+ (R04745, EC 1.1.1.35). Catalysed by 3-hydroxyacyl-CoA dehydrogenase: L201_002328, L201_006687.
20) 3-Oxooctanoyl-CoA <=> Hexanoyl-CoA + Acetyl-CoA. Hexanoyl-CoA + Acetyl-CoA <=> CoA + 3-Oxooctanoyl-CoA (R04747, EC 2.3.1.16). Catalysed by acetyl-CoA acyltransferase 2: L201_005152; acetyl-CoA acyltransferase 1: L201_005105.
21) Hexanoyl-CoA <=> trans-Hex-2-enoyl-CoA. Hexanoyl-CoA + FAD <=> trans-Hex-2-enoyl-CoA + FADH2 (R04751, EC 1.3.3.6, 1.3.8.5, 1.3.8.7). Catalysed by acyl-CoA oxidase: L201_005272; acyl-CoA dehydrogenase: L201_000654, L201_001724; short-chain 2-methylacyl-CoA dehydrogenase: L201_003575 (91094245).
22) trans-Hex-2-enoyl-CoA <=> (S)-Hydroxyhexanoyl-CoA. (S)-Hydroxyhexanoyl-CoA <=> trans-Hex-2-enoyl-CoA + H2O (R04749, EC 4.2.1.17). Catalysed by enoyl-CoA hydratase: L201_003904.
23) (S)-Hydroxyhexanoyl-CoA <=> 3-Oxohexanoyl-CoA. (S)-Hydroxyhexanoyl-CoA + NAD+ <=> 3-Oxohexanoyl-CoA + NADH + H+ (R04748, EC 1.1.1.35). Catalysed by 3-hydroxyacyl-CoA dehydrogenase: L201_002328, L201_006687.
24) 3-Oxohexanoyl-CoA <=> Butanoyl-CoA + Acetyl-CoA. Acetyl-CoA + Butanoyl-CoA <=> CoA + 3-Oxohexanoyl-CoA (R01177, EC 2.3.1.16, 2.3.1.9). Catalysed by acetyl-CoA C-acetyltransferase: L201_002872 (91093543); acetyl-CoA acyltransferase 2: L201_005152; acetyl-CoA acyltransferase 1: L201_005105.
25) Butanoyl-CoA <=> Crotonoyl-CoA. Butanoyl-CoA + FAD <=> FADH2 + Crotonoyl-CoA (R01175, EC 1.3.3.6, 1.3.8.7). Catalysed by acyl-CoA oxidase: L201_005272; acyl-CoA dehydrogenase: L201_000654, L201_001724; short-chain 2-methylacyl-CoA dehydrogenase: L201_003575.
26) Crotonoyl-CoA <=> (S)-3-Hydroxybutanoyl-CoA. (S)-3-Hydroxybutanoyl-CoA <=> Crotonoyl-CoA + H2O (R03026, EC 4.2.1.17). Catalysed by enoyl-CoA hydratase: L201_003904.
27) (S)-3-Hydroxybutanoyl-CoA <=> Acetoacetyl-CoA. (S)-3-Hydroxybutanoyl-CoA + NAD+ <=> Acetoacetyl-CoA + NADH + H+ (R01975, EC 1.1.1.35). Catalysed by 3-hydroxyacyl-CoA dehydrogenase: L201_002328, L201_006687.
28) Acetoacetyl-CoA <=> Acetyl-CoA. 2 Acetyl-CoA <=> CoA + Acetoacetyl-CoA (R00238, EC 2.3.1.16, 2.3.1.9). Catalysed by acetyl-CoA C-acetyltransferase: L201_002872; acetyl-CoA acyltransferase 2: L201_005152; acetyl-CoA acyltransferase 1: L201_005105.

Reaction sequence 2
1) trans,trans-Farnesyl diphosphate <=> Presqualene diphosphate. 2 trans,trans-Farnesyl diphosphate <=> Diphosphate + Presqualene diphosphate (R00702, EC 2.5.1.21). Catalysed by farnesyl-diphosphate farnesyltransferase: L201_002899 (91093570).
2) Presqualene diphosphate <=> Squalene. Presqualene diphosphate + NADPH + H+ <=> Diphosphate + Squalene + NADP+ (R02872, EC 2.5.1.21). Catalysed by farnesyl-diphosphate farnesyltransferase: L201_002899.
3) Squalene <=> (S)-2,3-Epoxysqualene. Squalene + Oxygen + [Reduced NADPH---hemoprotein reductase] <=> (S)-2,3-Epoxysqualene + [Oxidized NADPH---hemoprotein reductase] + H2O (R02874, EC 1.14.14.17). Catalysed by squalene monooxygenase: L201_003791 (91094461).
4) (S)-2,3-Epoxysqualene <=> Lanosterol (R03199, EC 5.4.99.7). Catalysed by lanosterol synthase: L201_003514 (91094184).
5) Lanosterol <=> 4,4-Dimethyl-5alpha-cholesta-8,14,24-trien-3beta-ol. Lanosterol + 3 [Reduced NADPH---hemoprotein reductase] + 3 Oxygen <=> 4,4-Dimethyl-5alpha-cholesta-8,14,24-trien-3beta-ol + Formate + 3 [Oxidized NADPH---hemoprotein reductase] + 4 H2O (R05640, EC 1.14.14.154). Catalysed by sterol 14alpha-demethylase: L201_004477 (91095147).
6) 4,4-Dimethyl-5alpha-cholesta-8,14,24-trien-3beta-ol <=> 14-Demethyllanosterol. 14-Demethyllanosterol + NADP+ <=> 4,4-Dimethyl-5alpha-cholesta-8,14,24-trien-3beta-ol + NADPH + H+ (R05639, EC 1.3.1.70). Catalysed by Delta14-sterol reductase: L201_004446 (91095116).
7) 14-Demethyllanosterol <=> 4alpha-Methylzymosterol-4-carboxylate. 14-Demethyllanosterol + 6 Ferrocytochrome b5 + 3 Oxygen + 6 H+ <=> 4alpha-Methylzymosterol-4-carboxylate + 6 Ferricytochrome b5 + 4 H2O (R07509, EC 1.14.18.9). Catalysed by methylsterol monooxygenase: L201_001170 (91091842).
8) 4alpha-Methylzymosterol-4-carboxylate <=> 3-Keto-4-methylzymosterol. 4alpha-Methylzymosterol-4-carboxylate + NADP+ <=> 3-Keto-4-methylzymosterol + NADPH + H+ + CO2 (R07494, EC 1.1.1.170). Catalysed by sterol-4alpha-carboxylate 3-dehydrogenase (decarboxylating): L201_001838 (91092510).
9) 3-Keto-4-methylzymosterol <=> 4alpha-Methylzymosterol. 3-Keto-4-methylzymosterol + NADPH + H+ <=> 4alpha-Methylzymosterol + NADP+ (R07495, EC 1.1.1.270). Catalysed by 3-keto steroid reductase: L201_007169 (91097838).
10) 4alpha-Methylzymosterol <=> 4alpha-Carboxy-5alpha-cholesta-8,24-dien-3beta-ol. 4alpha-Methylzymosterol + 6 Ferrocytochrome b5 + 3 Oxygen + 6 H+ <=> 4alpha-Carboxy-5alpha-cholesta-8,24-dien-3beta-ol + 6 Ferricytochrome b5 + 4 H2O (R12403, EC 1.14.18.9). Catalysed by methylsterol monooxygenase: L201_001170.
11) 4alpha-Carboxy-5alpha-cholesta-8,24-dien-3beta-ol <=> Zymosterone. 4alpha-Carboxy-5alpha-cholesta-8,24-dien-3beta-ol + NADP+ <=> Zymosterone + NADPH + H+ + CO2 (R12404, EC 1.1.1.170). Catalysed by sterol-4alpha-carboxylate 3-dehydrogenase (decarboxylating): L201_001838.
12) Zymosterone <=> Zymosterol. Zymosterone + NADPH + H+ <=> Zymosterol + NADP+ (R12405, EC 1.1.1.270). Catalysed by 3-keto steroid reductase: L201_007169.
13) Zymosterol <=> Fecosterol. S-Adenosyl-L-methionine + Zymosterol <=> S-Adenosyl-L-homocysteine + Fecosterol (R04427, EC 2.1.1.41). Catalysed by sterol 24-C-methyltransferase: L201_004967 (91095637).
14) Fecosterol <=> Episterol (R07497). Catalysed by C-8 sterol isomerase: L201_007002 (91097671).
15) Episterol <=> 5-Dehydroepisterol. Episterol + 2 Ferrocytochrome b5 + Oxygen + 2 H+ <=> 5-Dehydroepisterol + 2 Ferricytochrome b5 + 2 H2O (R07491, EC 1.14.19.20). Catalysed by Delta7-sterol 5-desaturase: L201_005144 (91095814).
16) 5-Dehydroepisterol <=> Ergosta-5,7,22,24(28)-tetraen-3beta-ol. 5-Dehydroepisterol + NADPH + H+ + Oxygen <=> Ergosta-5,7,22,24(28)-tetraen-3beta-ol + NADP+ + 2 H2O (R07506, EC 1.14.19.41). Catalysed by sterol 22-desaturase: L201_006252 (91096921).
17) Ergosta-5,7,22,24(28)-tetraen-3beta-ol <=> Ergosterol. Ergosterol + NADP+ <=> Ergosta-5,7,22,24(28)-tetraen-3beta-ol + NADPH + H+ (R05641, EC 1.3.1.71). Catalysed by Delta24(24(1))-sterol reductase: L201_000953 (91091625).
18) Ergosterol <=> Vitamin D2. Ergosterol + hn <=> Vitamin D2 (R03677). Non-enzymatic.

Reaction sequence 3
1) Acetyl-CoA + Oxaloacetate <=> Citrate. Citrate + CoA <=> Acetyl-CoA + H2O + Oxaloacetate (R00351, EC 2.3.3.1). Catalysed by citrate synthase: L201_004449 (91095119).
2) Citrate <=> Isocitrate. Citrate <=> cis-Aconitate + H2O (R01325, EC 4.2.1.3). Catalysed by aconitate hydratase: L201_003519 (91094189). Then: Isocitrate <=> cis-Aconitate + H2O (R01900, EC 4.2.1.3). Catalysed by aconitate hydratase: L201_003519. Alternatively: Citrate <=> Isocitrate (R01324, EC 4.2.1.3). Catalysed by aconitate hydratase: L201_003519.
3) Isocitrate <=> 2-Oxoglutarate. Isocitrate + NADP+ <=> Oxalosuccinate + NADPH + H+ (R01899, EC 1.1.1.42). Catalysed by isocitrate dehydrogenase: L201_004801 (91095471). Then: Oxalosuccinate <=> 2-Oxoglutarate + CO2 (R00268, EC 1.1.1.42). Catalysed by isocitrate dehydrogenase: L201_004801. Alternatively: Isocitrate + NADP+ <=> 2-Oxoglutarate + CO2 + NADPH + H+ (R00267, EC 1.1.1.42). Catalysed by isocitrate dehydrogenase: L201_004801. Alternatively: Isocitrate + NAD+ <=> 2-Oxoglutarate + CO2 + NADH + H+ (R00709, EC 1.1.1.41). Catalysed by isocitrate dehydrogenase (NAD+): L201_001583 (91092255), L201_005095 (91095765).
4) 2-Oxoglutarate + Enzyme N6-(lipoyl)lysine => [Dihydrolipoyllysine-residue succinyltransferase] S-succinyldihydrolipoyllysine. 2-Oxoglutarate + Thiamin diphosphate <=> 3-Carboxy-1-hydroxypropyl-ThPP + CO2 (R00621, EC 1.2.4.2). Catalysed by 2-oxoglutarate dehydrogenase E1 component: L201_000235 (91090907). Then: 3-Carboxy-1-hydroxypropyl-ThPP + Enzyme N6-(lipoyl)lysine <=> [Dihydrolipoyllysine-residue succinyltransferase] S-succinyldihydrolipoyllysine + Thiamin diphosphate (R03316, EC 1.2.4.2). Catalysed by 2-oxoglutarate dehydrogenase E1 component: L201_000235. Alternatively: 2-Oxoglutarate + Enzyme N6-(lipoyl)lysine <=> [Dihydrolipoyllysine-residue succinyltransferase] S-succinyldihydrolipoyllysine + CO2 (R01700, EC 1.2.4.2). Catalysed by 2-oxoglutarate dehydrogenase E1 component: L201_000235.
5) [Dihydrolipoyllysine-residue succinyltransferase] S-succinyldihydrolipoyllysine => Succinyl-CoA + Enzyme N6-(dihydrolipoyl)lysine. Succinyl-CoA + Enzyme N6-(dihydrolipoyl)lysine <=> CoA + [Dihydrolipoyllysine-residue succinyltransferase] S-succinyldihydrolipoyllysine (R02570, EC 2.3.1.61). Catalysed by 2-oxoglutarate dehydrogenase E2 component (dihydrolipoamide succinyltransferase): L201_000167 (91090839).
6) Enzyme N6-(dihydrolipoyl)lysine <=> Enzyme N6-(lipoyl)lysine. Enzyme N6-(dihydrolipoyl)lysine + NAD+ <=> Enzyme N6-(lipoyl)lysine + NADH + H+ (R07618, EC 1.8.1.4). Catalysed by dihydrolipoyl dehydrogenase: L201_002128 (91092800).
7) Succinyl-CoA <=> Succinate. GTP + Succinate + CoA <=> GDP + Orthophosphate + Succinyl-CoA (R00432, EC 6.2.1.4). Catalysed by succinyl-CoA synthetase alpha subunit: L201_005405 (91096075); succinyl-CoA synthetase beta subunit: L201_007022 (91097691). Alternatively: ITP + Succinate + CoA <=> IDP + Orthophosphate + Succinyl-CoA (R00727, EC 6.2.1.4). Catalysed by succinyl-CoA synthetase alpha subunit: L201_005405; succinyl-CoA synthetase beta subunit: L201_007022.
8) Succinate <=> Fumarate. Quinone + Succinate <=> Hydroquinone + Fumarate (R02164, EC 1.3.5.1). Catalysed by succinate dehydrogenase (ubiquinone) flavoprotein subunit: L201_006561 (91097230); succinate dehydrogenase (ubiquinone) iron-sulfur subunit: L201_007805 (91098473); succinate dehydrogenase (ubiquinone) cytochrome b560 subunit: L201_004113 (91094783); succinate dehydrogenase (ubiquinone) membrane anchor subunit: L201_000094 (91090766).
9) Fumarate <=> (S)-Malate. (S)-Malate <=> Fumarate + H2O (R01082, EC 4.2.1.2). Catalysed by fumarate hydratase, class II: L201_002599 (91093271).
10) (S)-Malate <=> Oxaloacetate. (S)-Malate + NAD+ <=> Oxaloacetate + NADH + H+ (R00342, EC 1.1.1.37). Catalysed by malate dehydrogenase: L201_007740 (91098408), L201_007806 (91098474).

Reaction sequence 4 (genes listed for only part of it)
1) Acetyl-[acyl-carrier protein] + Malonyl-[acyl-carrier protein] <=> Acetoacetyl-[acp]. Reaction R04355. No gene is listed for this step.
2) Acetoacetyl-[acp] <=> (3R)-3-Hydroxybutanoyl-[acyl-carrier protein]. Reaction R04533. No gene is listed for this step.
3) (3R)-3-Hydroxybutanoyl-[acyl-carrier protein] <=> But-2-enoyl-[acyl-carrier protein]. (3R)-3-Hydroxybutanoyl-[acyl-carrier protein] <=> But-2-enoyl-[acyl-carrier protein] + H2O (R04428, EC 2.3.1.86). Catalysed by fatty acid synthase subunit beta, fungi type: L201_005757 (91096427).
4) But-2-enoyl-[acyl-carrier protein] <=> Butyryl-[acp]. Butyryl-[acp] + NADP+ <=> But-2-enoyl-[acyl-carrier protein] + NADPH + H+ (R04430, EC 2.3.1.86). Catalysed by fatty acid synthase subunit beta, fungi type: L201_005757.
5) Butyryl-[acp] + Malonyl-[acyl-carrier protein] <=> 3-Oxohexanoyl-[acp]. Reaction R04952. No gene is listed for this step.
6) 3-Oxohexanoyl-[acp] <=> (3R)-3-Hydroxyhexanoyl-[acyl-carrier protein]. Reaction R04953. No gene is listed for this step.
7) (3R)-3-Hydroxyhexanoyl-[acyl-carrier protein] <=> trans-Hex-2-enoyl-[acp]. (3R)-3-Hydroxyhexanoyl-[acyl-carrier protein] <=> trans-Hex-2-enoyl-[acp] + H2O (R04954, EC 2.3.1.86). Catalysed by fatty acid synthase subunit beta, fungi type: L201_005757.
8) trans-Hex-2-enoyl-[acp] <=> Hexanoyl-[acp]. Hexanoyl-[acp] + NADP+ <=> trans-Hex-2-enoyl-[acp] + NADPH + H+ (R04956, EC 2.3.1.86). Catalysed by fatty acid synthase subunit beta, fungi type: L201_005757.
9) Hexanoyl-[acp] + Malonyl-[acyl-carrier protein] <=> 3-Oxooctanoyl-[acp]. Reaction R04957. No gene is listed for this step.
10) 3-Oxooctanoyl-[acp] <=> (3R)-3-Hydroxyoctanoyl-[acyl-carrier protein]. Reaction R04536. No gene is listed for this step.
11) (3R)-3-Hydroxyoctanoyl-[acyl-carrier protein] <=> trans-Oct-2-enoyl-[acp]. (3R)-3-Hydroxyoctanoyl-[acyl-carrier protein] <=> trans-Oct-2-enoyl-[acp] + H2O (R04537, EC 2.3.1.86). Catalysed by fatty acid synthase subunit beta, fungi type: L201_005757.
12) trans-Oct-2-enoyl-[acp] <=> Octanoyl-[acp]. Octanoyl-[acp] + NADP+ <=> trans-Oct-2-enoyl-[acp] + NADPH + H+ (R04959, EC 2.3.1.86). Catalysed by fatty acid synthase subunit beta, fungi type: L201_005757.
13) Octanoyl-[acp] + Malonyl-[acyl-carrier protein] <=> 3-Oxodecanoyl-[acp]. Reaction R04960. No gene is listed for this step.
14) 3-Oxodecanoyl-[acp] <=> (3R)-3-Hydroxydecanoyl-[acyl-carrier protein]. Reaction R04534. No gene is listed for this step.
15) (3R)-3-Hydroxydecanoyl-[acyl-carrier protein] <=> trans-Dec-2-enoyl-[acp]. (3R)-3-Hydroxydecanoyl-[acyl-carrier protein] <=> trans-Dec-2-enoyl-[acp] + H2O (R04535, EC 2.3.1.86). Catalysed by fatty acid synthase subunit beta, fungi type: L201_005757.
16) trans-Dec-2-enoyl-[acp] <=> Decanoyl-[acp]. Decanoyl-[acp] + NADP+ <=> trans-Dec-2-enoyl-[acp] + NADPH + H+ (R04962, EC 2.3.1.86). Catalysed by fatty acid synthase subunit beta, fungi type: L201_005757.
17) Decanoyl-[acp] + Malonyl-[acyl-carrier protein] <=> 3-Oxododecanoyl-[acp]. Reaction R04963. No gene is listed for this step.
18) 3-Oxododecanoyl-[acp] <=> (3R)-3-Hydroxydodecanoyl-[acyl-carrier protein]. Reaction R04964. No gene is listed for this step.
19) (3R)-3-Hydroxydodecanoyl-[acyl-carrier protein] <=> trans-Dodec-2-enoyl-[acp]. (3R)-3-Hydroxydodecanoyl-[acyl-carrier protein] <=> trans-Dodec-2-enoyl-[acp] + H2O (R04965, EC 2.3.1.86). Catalysed by fatty acid synthase subunit beta, fungi type: L201_005757.
20) trans-Dodec-2-enoyl-[acp] <=> Dodecanoyl-[acyl-carrier protein]. Dodecanoyl-[acyl-carrier protein] + NADP+ <=> trans-Dodec-2-enoyl-[acp] + NADPH + H+ (R04725, EC 2.3.1.86). Catalysed by fatty acid synthase subunit beta, fungi type: L201_005757.
21) Dodecanoyl-[acyl-carrier protein] + Malonyl-[acyl-carrier protein] <=> 3-Oxotetradecanoyl-[acp]. Reaction R04726. No gene is listed for this step.
22) 3-Oxotetradecanoyl-[acp] <=> (3R)-3-Hydroxytetradecanoyl-[acyl-carrier protein]. Reaction R04566. No gene is listed for this step.
23) (3R)-3-Hydroxytetradecanoyl-[acyl-carrier protein] <=> trans-Tetradec-2-enoyl-[acp]. (3R)-3-Hydroxytetradecanoyl-[acyl-carrier protein] <=> trans-Tetradec-2-enoyl-[acp] + H2O (R04568, EC 2.3.1.86). Catalysed by fatty acid synthase subunit beta, fungi type: L201_005757.
24) trans-Tetradec-2-enoyl-[acp] <=> Tetradecanoyl-[acp]. Tetradecanoyl-[acp] + NADP+ <=> trans-Tetradec-2-enoyl-[acp] + NADPH + H+ (R04967, EC 2.3.1.86). Catalysed by fatty acid synthase subunit beta, fungi type: L201_005757.
25) Tetradecanoyl-[acp] + Malonyl-[acyl-carrier protein] <=> 3-Oxohexadecanoyl-[acp]. Reaction R04968. No gene is listed for this step.
26) 3-Oxohexadecanoyl-[acp] <=> (3R)-3-Hydroxypalmitoyl-[acyl-carrier protein]. Reaction R04543. No gene is listed for this step.
27) (3R)-3-Hydroxypalmitoyl-[acyl-carrier protein] <=> trans-Hexadec-2-enoyl-[acp]. (3R)-3-Hydroxypalmitoyl-[acyl-carrier protein] <=> trans-Hexadec-2-enoyl-[acp] + H2O (R04544, EC 2.3.1.86). Catalysed by fatty acid synthase subunit beta, fungi type: L201_005757.
28) trans-Hexadec-2-enoyl-[acp] <=> Hexadecanoyl-[acp]. Hexadecanoyl-[acp] + NADP+ <=> trans-Hexadec-2-enoyl-[acp] + NADPH + H+ (R04970, EC 2.3.1.86). Catalysed by fatty acid synthase subunit beta, fungi type: L201_005757.

Reaction sequence 5
1) Pyruvate <=> (S)-2-Acetolactate. (S)-2-Acetolactate + CO2 <=> 2 Pyruvate (R00226, EC 2.2.1.6). Catalysed by acetolactate synthase I/III small subunit: L201_003470 (91094140).
2) (S)-2-Acetolactate <=> 3-Hydroxy-3-methyl-2-oxobutanoic acid (R05071, EC 1.1.1.86). Catalysed by ketol-acid reductoisomerase: L201_006193 (91096862).
3) 3-Hydroxy-3-methyl-2-oxobutanoic acid => (R)-2,3-Dihydroxy-3-methylbutanoate. (R)-2,3-Dihydroxy-3-methylbutanoate + NADP+ <=> 3-Hydroxy-3-methyl-2-oxobutanoic acid + NADPH + H+ (R04440, EC 1.1.1.86). Catalysed by ketol-acid reductoisomerase: L201_006193.
  Alternative to steps 2-3: (S)-2-Acetolactate => (R)-2,3-Dihydroxy-3-methylbutanoate. (R)-2,3-Dihydroxy-3-methylbutanoate + NADP+ <=> (S)-2-Acetolactate + NADPH + H+ (R04439, EC 1.1.1.86). Catalysed by ketol-acid reductoisomerase: L201_006193.
4) (R)-2,3-Dihydroxy-3-methylbutanoate <=> 3-Methyl-2-oxobutanoic acid. (R)-2,3-Dihydroxy-3-methylbutanoate <=> 3-Methyl-2-oxobutanoic acid + H2O (R04441, EC 4.2.1.9). Catalysed by dihydroxy-acid dehydratase: L201_002468 (91093140).
5) 3-Methyl-2-oxobutanoic acid <=> L-Valine. L-Valine + 2-Oxoglutarate <=> 3-Methyl-2-oxobutanoic acid + L-Glutamate (R01214, EC 2.6.1.42). Catalysed by branched-chain amino acid aminotransferase: L201_003257 (91093927), L201_005194 (91095864).
6) New starting compound: 2-Oxobutanoate <=> (S)-2-Aceto-2-hydroxybutanoate. Pyruvate + 2-Oxobutanoate <=> (S)-2-Aceto-2-hydroxybutanoate + CO2 (R08648, EC 2.2.1.6). Catalysed by acetolactate synthase I/III small subunit: L201_003470.
7) (S)-2-Aceto-2-hydroxybutanoate <=> (R)-3-Hydroxy-3-methyl-2-oxopentanoate (R05069, EC 1.1.1.86). Catalysed by ketol-acid reductoisomerase: L201_006193.
8) (R)-3-Hydroxy-3-methyl-2-oxopentanoate => (R)-2,3-Dihydroxy-3-methylpentanoate. (R)-2,3-Dihydroxy-3-methylpentanoate + NADP+ <=> (R)-3-Hydroxy-3-methyl-2-oxopentanoate + NADPH + H+ (R05068, EC 1.1.1.86). Catalysed by ketol-acid reductoisomerase: L201_006193.
9) (R)-2,3-Dihydroxy-3-methylpentanoate <=> (S)-3-Methyl-2-oxopentanoic acid. (R)-2,3-Dihydroxy-3-methylpentanoate <=> (S)-3-Methyl-2-oxopentanoic acid + H2O (R05070, EC 4.2.1.9). Catalysed by dihydroxy-acid dehydratase: L201_002468.
10) (S)-3-Methyl-2-oxopentanoic acid <=> L-Isoleucine. L-Isoleucine + 2-Oxoglutarate <=> (S)-3-Methyl-2-oxopentanoic acid + L-Glutamate (R02199, EC 2.6.1.42). Catalysed by branched-chain amino acid aminotransferase: L201_003257, L201_005194.

Reaction sequence 6
1) 2-Oxoglutarate + Acetyl-CoA <=> (R)-2-Hydroxybutane-1,2,4-tricarboxylate. Acetyl-CoA + H2O + 2-Oxoglutarate <=> (R)-2-Hydroxybutane-1,2,4-tricarboxylate + CoA (R00271, EC 2.3.3.14). Catalysed by homocitrate synthase: L201_001983 (91092655).
2) (R)-2-Hydroxybutane-1,2,4-tricarboxylate <=> (Z)-But-1-ene-1,2,4-tricarboxylate. (R)-2-Hydroxybutane-1,2,4-tricarboxylate <=> (Z)-But-1-ene-1,2,4-tricarboxylate + H2O (R03444, EC 4.2.1.-). Catalysed by homoaconitase: L201_007502 (91098170).
3) (Z)-But-1-ene-1,2,4-tricarboxylate <=> Homoisocitrate. Homoisocitrate <=> (Z)-But-1-ene-1,2,4-tricarboxylate + H2O (R04371, EC 4.2.1.36). Catalysed by homoaconitate hydratase: L201_000657 (91091329).
4) Homoisocitrate <=> 2-Oxoadipate. Homoisocitrate + NAD+ <=> 2-Oxoadipate + CO2 + NADH + H+ (R01934, EC 1.1.1.87). Catalysed by homoisocitrate dehydrogenase: L201_003393 (91094063).
5) 2-Oxoadipate <=> L-2-Aminoadipate. L-2-Aminoadipate + 2-Oxoglutarate <=> 2-Oxoadipate + L-Glutamate (R01939, EC 2.6.1.39). Catalysed by aromatic amino acid aminotransferase I / 2-aminoadipate transaminase: L201_003266 (91093936), L201_004916 (91095586), L201_006973 (91097642).
6) L-2-Aminoadipate <=> L-2-Aminoadipate adenylate. L-2-Aminoadipate + ATP <=> L-2-Aminoadipate adenylate + Diphosphate (R03098, EC 1.2.1.95). Catalysed by L-2-aminoadipate reductase: L201_005291 (91095961).
7) L-2-Aminoadipate adenylate <=> alpha-Aminoadipoyl-S-acyl enzyme. L-2-Aminoadipate adenylate + Holo-Lys2 <=> alpha-Aminoadipoyl-S-acyl enzyme + AMP (R04863, EC 1.2.1.95). Catalysed by L-2-aminoadipate reductase: L201_005291.
8) alpha-Aminoadipoyl-S-acyl enzyme <=> L-2-Aminoadipate 6-semialdehyde. alpha-Aminoadipoyl-S-acyl enzyme + NADPH + H+ <=> L-2-Aminoadipate 6-semialdehyde + Holo-Lys2 + NADP+ (R04390, EC 1.2.1.95). Catalysed by L-2-aminoadipate reductase: L201_005291.
9) L-2-Aminoadipate 6-semialdehyde <=> N6-(L-1,3-Dicarboxypropyl)-L-lysine. N6-(L-1,3-Dicarboxypropyl)-L-lysine + NADP+ + H2O <=> L-Glutamate + L-2-Aminoadipate 6-semialdehyde + NADPH + H+ (R02315, EC 1.5.1.10). Catalysed by spermidine synthase / saccharopine dehydrogenase (NADP+, L-glutamate-forming): L201_005400 (91096070).
10) N6-(L-1,3-Dicarboxypropyl)-L-lysine <=> L-Lysine. N6-(L-1,3-Dicarboxypropyl)-L-lysine + NAD+ + H2O <=> L-Lysine + 2-Oxoglutarate + NADH + H+ (R00715, EC 1.5.1.7). Catalysed by saccharopine dehydrogenase (NAD+, L-lysine forming): L201_003718 (91094388).

Reaction sequence 7
1) alpha-D-Glucose <=> alpha-D-Glucose 6-phosphate. ATP + alpha-D-Glucose <=> ADP + alpha-D-Glucose 6-phosphate (R01786, EC 2.7.1.1). Catalysed by hexokinase: L201_002480 (91093152), L201_004920 (91095590).
2) alpha-D-Glucose 6-phosphate <=> D-Fructose 6-phosphate (R13199, EC 5.3.1.9). Catalysed by glucose-6-phosphate isomerase: L201_004796 (91095466).
3) D-Fructose 6-phosphate <=> D-Fructose 1,6-bisphosphate. ATP + D-Fructose 6-phosphate <=> ADP + D-Fructose 1,6-bisphosphate (R00756, EC 2.7.1.11). Catalysed by 6-phosphofructokinase 1: L201_001744 (91092416).
4) D-Fructose 1,6-bisphosphate <=> Glycerone phosphate + D-Glyceraldehyde 3-phosphate (R01068, EC 4.1.2.13). Catalysed by fructose-bisphosphate aldolase, class II: L201_000091 (91090763), L201_007296 (91097965).
5) Glycerone phosphate <=> D-Glyceraldehyde 3-phosphate. D-Glyceraldehyde 3-phosphate <=> Glycerone phosphate (R01015, EC 5.3.1.1). Catalysed by triosephosphate isomerase (TIM): L201_005792 (91096462).
6) D-Glyceraldehyde 3-phosphate <=> 3-Phospho-D-glyceroyl phosphate. D-Glyceraldehyde 3-phosphate + Orthophosphate + NAD+ <=> 3-Phospho-D-glyceroyl phosphate + NADH + H+ (R01061, EC 1.2.1.12). Catalysed by glyceraldehyde 3-phosphate dehydrogenase (phosphorylating): L201_001451 (91092123), L201_006293 (91096962).
7) 3-Phospho-D-glyceroyl phosphate <=> 3-Phospho-D-glycerate. ATP + 3-Phospho-D-glycerate <=> ADP + 3-Phospho-D-glyceroyl phosphate (R01512, EC 2.7.2.3). Catalysed by phosphoglycerate kinase: L201_005424 (91096094).
8) 3-Phospho-D-glycerate <=> 2-Phospho-D-glycerate. 2-Phospho-D-glycerate <=> 3-Phospho-D-glycerate (R01518, EC 5.4.2.12). Catalysed by 2,3-bisphosphoglycerate-independent phosphoglycerate mutase: L201_000662 (91091334).
9) 2-Phospho-D-glycerate <=> Phosphoenolpyruvate. 2-Phospho-D-glycerate <=> Phosphoenolpyruvate + H2O (R00658, EC 4.2.1.11). Catalysed by enolase 1/2/3: L201_003114 (91093785).
10) Phosphoenolpyruvate <=> Pyruvate. ATP + Pyruvate <=> ADP + Phosphoenolpyruvate (R00200, EC 2.7.1.40). Catalysed by pyruvate kinase: L201_007372 (91098041).

Reaction sequence 8
1) L-Leucine <=> 4-Methyl-2-oxopentanoate. L-Leucine + 2-Oxoglutarate <=> 4-Methyl-2-oxopentanoate + L-Glutamate (R01090, EC 2.6.1.42). Catalysed by branched-chain amino acid aminotransferase: L201_003257, L201_005194.
2) 4-Methyl-2-oxopentanoate + Enzyme N6-(lipoyl)lysine => [Dihydrolipoyllysine-residue (2-methylpropanoyl)transferase] S-(3-methylbutanoyl)dihydrolipoyllysine. 4-Methyl-2-oxopentanoate + Thiamin diphosphate <=> 3-Methyl-1-hydroxybutyl-ThPP + CO2 (R07601, EC 1.2.4.4). Catalysed by 2-oxoisovalerate dehydrogenase E1 component subunit alpha: L201_007668 (91098336); 2-oxoisovalerate dehydrogenase E1 component subunit beta: L201_004089 (91094759). Then: 3-Methyl-1-hydroxybutyl-ThPP + Enzyme N6-(lipoyl)lysine <=> [Dihydrolipoyllysine-residue (2-methylpropanoyl)transferase] S-(3-methylbutanoyl)dihydrolipoyllysine + Thiamin diphosphate (R07602, EC 1.2.4.4). Catalysed by 2-oxoisovalerate dehydrogenase E1 component subunit alpha: L201_007668; 2-oxoisovalerate dehydrogenase E1 component subunit beta: L201_004089.
3) [Dihydrolipoyllysine-residue (2-methylpropanoyl)transferase] S-(3-methylbutanoyl)dihydrolipoyllysine <=> 3-Methylbutanoyl-CoA + Enzyme N6-(dihydrolipoyl)lysine. 3-Methylbutanoyl-CoA + Enzyme N6-(dihydrolipoyl)lysine <=> CoA + [Dihydrolipoyllysine-residue (2-methylpropanoyl)transferase] S-(3-methylbutanoyl)dihydrolipoyllysine (R04097, EC 2.3.1.168). Catalysed by 2-oxoisovalerate dehydrogenase E2 component (dihydrolipoyl transacylase): L201_005110 (91095780).
4) Enzyme N6-(dihydrolipoyl)lysine <=> Enzyme N6-(lipoyl)lysine. Reaction R07618 (L201_002128), as in step 6 of reaction sequence 3.
5) From the product of step 3: 3-Methylbutanoyl-CoA <=> 3-Methylcrotonyl-CoA. 3-Methylbutanoyl-CoA + FAD <=> 3-Methylcrotonyl-CoA + FADH2 (R04095, EC 1.3.8.7). Catalysed by acyl-CoA dehydrogenase: L201_000654, L201_001724.
6) 3-Methylcrotonyl-CoA <=> 3-Methylglutaconyl-CoA. ATP + 3-Methylcrotonyl-CoA + HCO3- <=> ADP + Orthophosphate + 3-Methylglutaconyl-CoA (R04138, EC 6.4.1.4). Catalysed by 3-methylcrotonyl-CoA carboxylase alpha subunit: L201_007265 (91097934); 3-methylcrotonyl-CoA carboxylase beta subunit: L201_002565 (91093237).
7) 3-Methylglutaconyl-CoA <=> (S)-3-Hydroxy-3-methylglutaryl-CoA. (S)-3-Hydroxy-3-methylglutaryl-CoA <=> 3-Methylglutaconyl-CoA + H2O (R02085, EC 4.2.1.18). Catalysed by methylglutaconyl-CoA hydratase: L201_004167 (91094837).
8) (S)-3-Hydroxy-3-methylglutaryl-CoA <=> Acetoacetate. (S)-3-Hydroxy-3-methylglutaryl-CoA <=> Acetyl-CoA + Acetoacetate (R01360, EC 4.1.3.4). Catalysed by hydroxymethylglutaryl-CoA lyase: L201_003105 (91093776).

Reaction sequence 9 (genes listed for only part of it)
1) 5-Phospho-alpha-D-ribose 1-diphosphate <=> 1-(5-Phospho-D-ribosyl)-ATP. 1-(5-Phospho-D-ribosyl)-ATP + Diphosphate <=> ATP + 5-Phospho-alpha-D-ribose 1-diphosphate (R01071, EC 2.4.2.17). Catalysed by ATP phosphoribosyltransferase: L201_002130 (91092802).
2) 1-(5-Phospho-D-ribosyl)-ATP <=> Phosphoribosyl-AMP. 1-(5-Phospho-D-ribosyl)-ATP + H2O <=> Phosphoribosyl-AMP + Diphosphate (R04035, EC 3.6.1.31). Catalysed by phosphoribosyl-ATP pyrophosphohydrolase / phosphoribosyl-AMP cyclohydrolase / histidinol dehydrogenase: L201_003784 (91094454).
3) Phosphoribosyl-AMP <=> 5-(5-Phospho-D-ribosylaminoformimino)-1-(5-phosphoribosyl)-imidazole-4-carboxamide. Phosphoribosyl-AMP + H2O <=> 5-(5-Phospho-D-ribosylaminoformimino)-1-(5-phosphoribosyl)-imidazole-4-carboxamide (R04037, EC 3.5.4.19). Catalysed by phosphoribosyl-ATP pyrophosphohydrolase / phosphoribosyl-AMP cyclohydrolase / histidinol dehydrogenase: L201_003784.
4) 5-(5-Phospho-D-ribosylaminoformimino)-1-(5-phosphoribosyl)-imidazole-4-carboxamide <=> N-(5'-Phospho-D-1'-ribulosylformimino)-5-amino-1-(5''-phospho-D-ribosyl)-4-imidazolecarboxamide. Reaction R04640. No gene is listed for this step.
5) N-(5'-Phospho-D-1'-ribulosylformimino)-5-amino-1-(5''-phospho-D-ribosyl)-4-imidazolecarboxamide <=> D-erythro-1-(Imidazol-4-yl)glycerol 3-phosphate. N-(5'-Phospho-D-1'-ribulosylformimino)-5-amino-1-(5''-phospho-D-ribosyl)-4-imidazolecarboxamide + L-Glutamine <=> D-erythro-1-(Imidazol-4-yl)glycerol 3-phosphate + 1-(5'-Phosphoribosyl)-5-amino-4-imidazolecarboxamide + L-Glutamate (R04558, EC 4.3.2.10). Catalysed by imidazole glycerol-phosphate synthase: L201_007038 (91097707).
6) D-erythro-1-(Imidazol-4-yl)glycerol 3-phosphate <=> 3-(Imidazol-4-yl)-2-oxopropyl phosphate. Reaction R03457. No gene is listed for this step.
7) 3-(Imidazol-4-yl)-2-oxopropyl phosphate <=> L-Histidinol phosphate. L-Histidinol phosphate + 2-Oxoglutarate <=> 3-(Imidazol-4-yl)-2-oxopropyl phosphate + L-Glutamate (R03243, EC 2.6.1.9). Catalysed by histidinol-phosphate aminotransferase: L201_004945 (91095615).
8) L-Histidinol phosphate <=> L-Histidinol. L-Histidinol phosphate + H2O <=> L-Histidinol + Orthophosphate (R03013, EC 3.1.3.15). Catalysed by histidinol-phosphatase (PHP family): L201_001032 (91091704).
9) L-Histidinol <=> L-Histidinal. L-Histidinol + NAD+ <=> L-Histidinal + NADH + H+ (R03012, EC 1.1.1.23). Catalysed by phosphoribosyl-ATP pyrophosphohydrolase / phosphoribosyl-AMP cyclohydrolase / histidinol dehydrogenase: L201_003784.
10) L-Histidinal <=> L-Histidine. L-Histidinal + H2O + NAD+ <=> L-Histidine + NADH + H+ (R01163, EC 1.1.1.23). Catalysed by phosphoribosyl-ATP pyrophosphohydrolase / phosphoribosyl-AMP cyclohydrolase / histidinol dehydrogenase: L201_003784.

Reaction sequence 10
1) ADP <=> dADP. dADP + Thioredoxin disulfide + H2O <=> Thioredoxin + ADP (R02017, EC 1.17.4.1). Catalysed by ribonucleoside-diphosphate reductase subunit M1: L201_005624 (91096294); ribonucleoside-diphosphate reductase subunit M2: L201_000430 (91091102), L201_008120 (91098788).

This pathway is Metabolic pathways - Kwoniella dendrophila.
KEGG pathway kep01100
Class: Pathway map
